One subsystem of EMBL GEMs Lactobacillus helveticus CAUH18, a genome-scale metabolic model of Lactobacillus helveticus CAUH18: 71 reactions and 64 genes.
The model file names no subsystems; reactions are grouped by the subsystem or pathway that their identifiers have in BiGG, VMH, KEGG or MetaCyc, so a group may be only a fragment of its pathway.

reaction | equation | compartment | EC | gene rule | PMID
2  hydroxymethyl phenol transport inout via proton symport | H+ [extracellular space] + 2 Hydroxymethyl phenol [extracellular space] <=> H+ [cytosol] + 2 Hydroxymethyl phenol [cytosol] | several | - | - | -
L arabinitol transport via passive diffusion | L Arabinitol [extracellular space] <=> L Arabinitol [cytosol] | several | - | - | -
4 aminobenzoate extracellular to cytosol | 4-Aminobenzoate [extracellular space] <=> 4-Aminobenzoate [cytosol] | several | - | - | -
L-arabinose transport via proton symport | L-Arabinose [extracellular space] + H+ [extracellular space] <=> L-Arabinose [cytosol] + H+ [cytosol] | several | - | WP_014563324.1 | -
Arbutin transport via PEPPyr PTS | Phosphoenolpyruvate [cytosol] + Arbutin [extracellular space] => Arbutin 6-phosphate [cytosol] + Pyruvate [cytosol] | several | - | AADV52_RS05390 and WP_014563135.1 and WP_014563967.1 | -
L asparagine reversible transport via proton symport | L-Asparagine [extracellular space] + H+ [extracellular space] <=> L-Asparagine [cytosol] + H+ [cytosol] | several | - | - | -
Calcium efflux  via ABC system | ATP [cytosol] + Calcium [cytosol] + H2O [cytosol] => ADP [cytosol] + H+ [cytosol] + Phosphate [cytosol] + Calcium [extracellular space] | several | 3.6.3, 3.6.3.8 | WP_099046798.1 | -
Cadmium transport out via ABC system | ATP [cytosol] + Cadmium [cytosol] + H2O [cytosol] => ADP [cytosol] + H+ [cytosol] + Phosphate [cytosol] + Cadmium [extracellular space] | several | 3.6.3.46 | WP_023061400.1 | -
Cadminum transport out via antiport | Cadmium [cytosol] + H+ [extracellular space] + Potassium [extracellular space] => H+ [cytosol] + Potassium [cytosol] + Cadmium [extracellular space] | several | - | AADV52_RS10125 | -
Oligo-cellulose (6) transport via ABC system | ATP [cytosol] + H2O [cytosol] + Cellulose (n=6 repeating units) [extracellular space] => ADP [cytosol] + H+ [cytosol] + Phosphate [cytosol] + Cellulose (n=6 repeating units) [cytosol] | several | - | - | -
Cobalt transport via ABC system | ATP [cytosol] + H2O [cytosol] + Co2+ [extracellular space] => ADP [cytosol] + Co2+ [cytosol] + H+ [cytosol] + Phosphate [cytosol] | several | - | (WP_041809549.1 and WP_054607409.1) or (AADV52_RS10070 and AADV52_RS10080 and WP_054607194.1) | -
COAt | CoA [extracellular space] <=> CoA [cytosol] | several | - | - | -
Copper export via ATPase | ATP [cytosol] + Cu2+ [cytosol] + H2O [cytosol] => ADP [cytosol] + H+ [cytosol] + Phosphate [cytosol] + Cu2+ [extracellular space] | several | 3.6.3.4 | WP_041809342.1 or WP_054607657.1 | -
Cys Gly transport in via symport | Cys-Gly [extracellular space] + H+ [extracellular space] => Cys-Gly [cytosol] + H+ [cytosol] | several | - | - | -
D-alanine transport via proton symport | D-Alanine [extracellular space] + H+ [extracellular space] <=> D-Alanine [cytosol] + H+ [cytosol] | several | - | WP_023062080.1 or WP_054607640.1 | -
Dodecanoate transport via proton symport | Dodecanoate (n-C12:0) [periplasm] + H+ [periplasm] => Dodecanoate (n-C12:0) [cytosol] + H+ [cytosol] | several | - | - | -
Dextrin transport in via proton symport | H+ [extracellular space] + Dextrin [extracellular space] => H+ [cytosol] + Dextrin [cytosol] | several | - | - | -
D-serine transport via proton symport | H+ [extracellular space] + D-Serine [extracellular space] <=> H+ [cytosol] + D-Serine [cytosol] | several | - | WP_023062080.1 or WP_054607640.1 | -
Iron (II) transport via ABC system | ATP [cytosol] + H2O [cytosol] + Fe2+ [extracellular space] => ADP [cytosol] + Fe2+ [cytosol] + H+ [cytosol] + Phosphate [cytosol] | several | - | WP_014564235.1 or WP_054607334.1 | -
Iron  III  dicitrate transport via ABC system | ATP [cytosol] + H2O [cytosol] + 2 Citrate [extracellular space] + Fe3+ [extracellular space] => ADP [cytosol] + 2 Citrate [cytosol] + Fe3+ [cytosol] + H+ [cytosol] + Phosphate [cytosol] | several | - | - | -
Folate transport via proton simport | H+ [extracellular space] + Folate [extracellular space] <=> H+ [cytosol] + Folate [cytosol] | several | - | - | -
Galactitol transport via PEP:Pyr PTS | Phosphoenolpyruvate [cytosol] + Galactitol [extracellular space] => Galactitol 1-phosphate [cytosol] + Pyruvate [cytosol] | several | - | - | -
D-glucosamine transport via PEP:Pyr PTS | Phosphoenolpyruvate [cytosol] + D-Glucosamine [extracellular space] => D-Glucosamine 6-phosphate [cytosol] + Pyruvate [cytosol] | several | - | AADV52_RS05390 and WP_014563967.1 and WP_080553154.1 | -
D-glucose transport via PEP:Pyr PTS | Phosphoenolpyruvate [cytosol] + D-Glucose [extracellular space] => D-Glucose 6-phosphate [cytosol] + Pyruvate [cytosol] | several | - | (WP_014563995.1 and WP_080553154.1) or (AADV52_RS05390 and WP_014563967.1 and WP_080553154.1) | -
L-glutamine transport via ABC system | ATP [cytosol] + H2O [cytosol] + L-Glutamine [extracellular space] => ADP [cytosol] + L-Glutamine [cytosol] + H+ [cytosol] + Phosphate [cytosol] | several | 3.6.3.21 | (AADV52_RS01435 and AADV52_RS01440 and WP_014563536.1 and WP_023061114.1) or (WP_014564024.1 and WP_014564025.1 and AADV52_RS05730 and WP_014564027.1) | -
L-glutamate transport via ABC system | ATP [cytosol] + H2O [cytosol] + L-Glutamate [extracellular space] => ADP [cytosol] + L-Glutamate [cytosol] + H+ [cytosol] + Phosphate [cytosol] | several | 3.6.3.21 | WP_014562875.1 and WP_054607151.1 | -
Na+/glutamate symport | L-Glutamate [extracellular space] + Sodium [extracellular space] => L-Glutamate [cytosol] + Sodium [cytosol] | several | - | WP_014564224.1 | -
Glycerol 3 phosphate transport in via proton symport | Glycerol 3-phosphate [extracellular space] + H+ [extracellular space] => Glycerol 3-phosphate [cytosol] + H+ [cytosol] | several | - | WP_023061007.1 | -
Glycine betaine transport via ABC system | ATP [cytosol] + H2O [cytosol] + Glycine betaine [extracellular space] => ADP [cytosol] + Glycine betaine [cytosol] + H+ [cytosol] + Phosphate [cytosol] | several | - | WP_014563627.1 and WP_054607377.1 | -
Glycine betaine transport via proton symport, reversible | Glycine betaine [extracellular space] + H+ [extracellular space] <=> Glycine betaine [cytosol] + H+ [cytosol] | several | - | - | -
Glycerol-3-phosphate : phosphate antiporter | Phosphate [cytosol] + Glycerol 3-phosphate [extracellular space] => Glycerol 3-phosphate [cytosol] + Phosphate [extracellular space] | several | - | WP_023061007.1 | -
Hexadecanoate transport via proton symport | H+ [periplasm] + Hexadecanoate (n-C16:0) [periplasm] => H+ [cytosol] + Hexadecanoate (n-C16:0) [cytosol] | several | - | - | -
L histidine reversible transport via proton symport | H+ [extracellular space] + L-Histidine [extracellular space] <=> H+ [cytosol] + L-Histidine [cytosol] | several | - | WP_054607355.1 | -
Ydroxyphenylacetate transport in via proton symporter | H+ [extracellular space] + 4-Hydroxyphenylacetate [extracellular space] <=> H+ [cytosol] + 4-Hydroxyphenylacetate [cytosol] | several | - | - | -
Hydroquinone transport inout via proton symport | H+ [extracellular space] + Hydroquinone [extracellular space] <=> H+ [cytosol] + Hydroquinone [cytosol] | several | - | - | -
L isoleucine reversible transport via proton symport | H+ [extracellular space] + L-Isoleucine [extracellular space] <=> H+ [cytosol] + L-Isoleucine [cytosol] | several | - | WP_054607352.1 | -
L leucine reversible transport via proton symport | H+ [extracellular space] + L-Leucine [extracellular space] <=> H+ [cytosol] + L-Leucine [cytosol] | several | - | WP_054607352.1 | -
Maltose transport via ABC system | ATP [cytosol] + H2O [cytosol] + Maltose [extracellular space] => ADP [cytosol] + H+ [cytosol] + Maltose [cytosol] + Phosphate [cytosol] | several | 3.6.3.19 | WP_012212352.1 and WP_012212354.1 and WP_023190772.1 | -
MALTHPabc | ATP [cytosol] + H2O [cytosol] + Maltoheptaose [extracellular space] => ADP [cytosol] + H+ [cytosol] + Maltoheptaose [cytosol] + Phosphate [cytosol] | several | - | - | -
Maltose transport via PEP:Pyr PTS | Phosphoenolpyruvate [cytosol] + Maltose [extracellular space] => Maltose 6'-phosphate [cytosol] + Pyruvate [cytosol] | several | - | AADV52_RS05390 and WP_014563967.1 and WP_023061198.1 | -
L-methionine transport via ABC system | ATP [cytosol] + H2O [cytosol] + L-Methionine [extracellular space] => ADP [cytosol] + H+ [cytosol] + L-Methionine [cytosol] + Phosphate [cytosol] | several | - | WP_054607418.1 and WP_054607419.1 and WP_054607420.1 | -
Magnesium transport via ABC system | ATP [cytosol] + H2O [cytosol] + Magnesium [extracellular space] => ADP [cytosol] + H+ [cytosol] + Magnesium [cytosol] + Phosphate [cytosol] | several | 3.6.3.2 | WP_023060927.1 or WP_054607421.1 | -
Manganese transport in via proton symport | H+ [extracellular space] + Mn2+ [extracellular space] => H+ [cytosol] + Mn2+ [cytosol] | several | - | - | -
Sodium proton antiporter (H:NA is 2) | Sodium [cytosol] + 2 H+ [extracellular space] => 2 H+ [cytosol] + Sodium [extracellular space] | several | - | WP_054607393.1 | -
O-antigen unit (O5) translocase | H+ [periplasm] + Undecaprenyl diphosphate galactose-rhamnose-mannose-abequose-acetyl [cytosol] => H+ [cytosol] + Undecaprenyl diphosphate galactose-rhamnose-mannose-abequose-acetyl [periplasm] | several | - | - | -
O-antigen unit (O5) translocase | Undecaprenyl diphosphate galactose-rhamnose-mannose-abequose-acetyl [periplasm] => Undecaprenyl diphosphate galactose-rhamnose-mannose-abequose-acetyl [extracellular space] | several | - | - | -
Octadecanoate transport via proton symport | H+ [periplasm] + Octadecanoate (n-C18:0) [periplasm] => H+ [cytosol] + Octadecanoate (n-C18:0) [cytosol] | several | - | - | -
Octadecenoate transport via proton symport | H+ [periplasm] + Octadecenoate (n-C18:1) [periplasm] => H+ [cytosol] + Octadecenoate (n-C18:1) [cytosol] | several | - | - | -
Pdima translocase | Phthiocerol dimycocerosate A (Mtb) [cytosol] => Phthiocerol dimycocerosate A (Mtb) [extracellular space] | several | - | - | -
L phenylalanine reversible transport via proton symport | H+ [extracellular space] + L-Phenylalanine [extracellular space] <=> H+ [cytosol] + L-Phenylalanine [cytosol] | several | - | - | -
Phosphate transport via ABC system | ATP [cytosol] + H2O [cytosol] + Phosphate [extracellular space] => ADP [cytosol] + H+ [cytosol] + 2 Phosphate [cytosol] | several | 3.6.3.27 | WP_003625899.1 or (WP_003625895.1 and WP_003625899.1 and WP_014563040.1 and WP_023061447.1) | -
L-proline transport via ABC system | ATP [cytosol] + H2O [cytosol] + L-Proline [extracellular space] => ADP [cytosol] + H+ [cytosol] + Phosphate [cytosol] + L-Proline [cytosol] | several | - | WP_014563627.1 and WP_054607377.1 | -
Raffinose transport in via proton symport | H+ [extracellular space] + Raffinose [extracellular space] => H+ [cytosol] + Raffinose [cytosol] | several | - | - | -
Riboflavin transport in via proton symport | H+ [extracellular space] + Riboflavin [extracellular space] => H+ [cytosol] + Riboflavin [cytosol] | several | - | WP_023062113.1 | -
Salicin transport via PEP:Pyr PTS | Phosphoenolpyruvate [cytosol] + Salicin [extracellular space] => Pyruvate [cytosol] + Salicin 6-phosphate [cytosol] | several | - | AADV52_RS05390 and WP_014563135.1 and WP_014563967.1 | -
L serine reversible transport via proton symport | H+ [extracellular space] + L-Serine [extracellular space] <=> H+ [cytosol] + L-Serine [cytosol] | several | - | WP_023062080.1 or WP_054607640.1 | -
Spermidine transport via ABC system | ATP [cytosol] + H2O [cytosol] + Spermidine [extracellular space] => ADP [cytosol] + H+ [cytosol] + Phosphate [cytosol] + Spermidine [cytosol] | several | 3.6.3.31 | WP_003626068.1 and WP_003626069.1 and WP_023061656.1 and WP_023061657.1 | -
Sulfur diffusion | Sulfur [extracellular space] <=> Sulfur [cytosol] | several | - | none (spontaneous) | -
Sucrose transport via PEP:Pyr PTS | Phosphoenolpyruvate [cytosol] + Sucrose [extracellular space] => Pyruvate [cytosol] + Sucrose 6-phosphate [cytosol] | several | - | WP_054607215.1 or (AADV52_RS05390 and WP_014563967.1 and WP_054607653.1) | -
Sulfoacetate transport via ABC system | ATP [cytosol] + H2O [cytosol] + Sulfoacetate [extracellular space] => ADP [cytosol] + H+ [cytosol] + Phosphate [cytosol] + Sulfoacetate [cytosol] | several | - | - | -
Thymine transport inout via proton symport | H+ [extracellular space] + Thymine [extracellular space] <=> H+ [cytosol] + Thymine [cytosol] | several | - | - | -
Trehalose transport via PEP:Pyr PTS | Phosphoenolpyruvate [cytosol] + Trehalose [extracellular space] => Pyruvate [cytosol] + Alpha,alpha'-Trehalose 6-phosphate [cytosol] | several | 2.7.1.69 | - | -
L tryptophan reversible transport via proton symport | H+ [extracellular space] + L-Tryptophan [extracellular space] <=> H+ [cytosol] + L-Tryptophan [cytosol] | several | - | - | -
Tetradecanoate transport via proton symport | H+ [periplasm] + Tetradecanoate (n-C14:0) [periplasm] => H+ [cytosol] + Tetradecanoate (n-C14:0) [cytosol] | several | - | - | -
L tyrosine reversible transport via proton symport | H+ [extracellular space] + L-Tyrosine [extracellular space] <=> H+ [cytosol] + L-Tyrosine [cytosol] | several | - | - | -
Uracil transport in via proton symport | H+ [extracellular space] + Uracil [extracellular space] => H+ [cytosol] + Uracil [cytosol] | several | - | WP_023060908.1 | -
Urate permease | H+ [extracellular space] + Urate [extracellular space] <=> H+ [cytosol] + Urate [cytosol] | several | - | WP_023061182.1 | -
L valine reversible transport via proton symport | H+ [extracellular space] + L-Valine [extracellular space] <=> H+ [cytosol] + L-Valine [cytosol] | several | - | WP_054607352.1 | -
Xanthine transport in via proton symport | H+ [extracellular space] + Xanthine [extracellular space] => H+ [cytosol] + Xanthine [cytosol] | several | - | WP_023061182.1 | -
Zinc transport out via antiport | Zinc [cytosol] + H+ [extracellular space] + Potassium [extracellular space] => H+ [cytosol] + Potassium [cytosol] + Zinc [extracellular space] | several | - | AADV52_RS10125 | -
Zinc transport via ABC system | ATP [cytosol] + H2O [cytosol] + Zinc [extracellular space] => ADP [cytosol] + H+ [cytosol] + Phosphate [cytosol] + Zinc [cytosol] | several | 3.6.3.5 | (WP_014563112.1 and AADV52_RS07115 and WP_014564226.1) or (WP_014563112.1 and AADV52_RS07115 and WP_054607213.1) or (AADV52_RS07115 and WP_014564226.1 and WP_014564227.1) | -

Genes: WP_014563324.1, AADV52_RS05390, WP_014563135.1, WP_014563967.1, WP_099046798.1, WP_023061400.1, AADV52_RS10125, WP_041809549.1, WP_054607409.1, AADV52_RS10070, AADV52_RS10080, WP_054607194.1, WP_041809342.1, WP_054607657.1, WP_023062080.1, WP_054607640.1, WP_014564235.1, WP_054607334.1, WP_080553154.1, WP_014563995.1, AADV52_RS01435, AADV52_RS01440, WP_014563536.1, WP_023061114.1, WP_014564024.1, WP_014564025.1, AADV52_RS05730, WP_014564027.1, WP_014562875.1, WP_054607151.1, WP_014564224.1, WP_023061007.1, WP_014563627.1, WP_054607377.1, WP_054607355.1, WP_054607352.1, WP_012212352.1, WP_012212354.1, WP_023190772.1, WP_023061198.1, WP_054607418.1, WP_054607419.1, WP_054607420.1, WP_023060927.1, WP_054607421.1, WP_054607393.1, WP_003625899.1, WP_003625895.1, WP_014563040.1, WP_023061447.1, WP_023062113.1, WP_003626068.1, WP_003626069.1, WP_023061656.1, WP_023061657.1, WP_054607215.1, WP_054607653.1, WP_023060908.1, WP_023061182.1, WP_014563112.1, AADV52_RS07115, WP_014564226.1, WP_054607213.1, WP_014564227.1

Subsystem: Transport